One subsystem of AAA044N04_SEED_model (celawson87/reverseEcology), a genome-scale metabolic model of an organism or community that the file does not name: 12 reactions and 12 genes.
The model file names no subsystems; reactions are grouped by the subsystem or pathway that their identifiers have in BiGG, VMH, KEGG or MetaCyc, so a group may be only a fragment of its pathway.

1. serine O-acetyltransferase, EC 2.3.1.30
   L-Serine + Acetyl-CoA -> CoA + O-Acetyl-L-serine  (cytosol_0)
   Genes: kb|g.261675.CDS.202

2. O3-Acetyl-L-serine acetate-lyase (adding hydrogen sulfide), EC 2.5.1.47
   H2S + O-Acetyl-L-serine -> H+ + L-Cysteine + Acetate  (cytosol_0)
   Genes: kb|g.261675.CDS.201 or kb|g.261675.CDS.250

3. O-Acetyl-L-homoserine succinate-lyase (adding cysteine), EC 4.2.99.9
   O-Acetyl-L-homoserine + L-Cysteine <-> Cystathionine + Acetate  (cytosol_0)
   Genes: kb|g.261675.CDS.1040

4. Acetyl-CoA:L-homoserine O-acetyltransferase, EC 2.3.1.31
   L-Homoserine + Acetyl-CoA -> O-Acetyl-L-homoserine + CoA  (cytosol_0)
   Genes: kb|g.261675.CDS.1166

5. O-Acetyl-L-homoserine acetate-lyase (adding methanethiol), EC 2.5.1.49
   O-Acetyl-L-homoserine + H2S2O3 + trdrd -> trdox + Homocysteine + Sulfite + Acetate  (cytosol_0)
   Genes: kb|g.261675.CDS.83 or kb|g.261675.CDS.1167 or kb|g.261675.CDS.943

6. 5-Methyltetrahydrofolate:L-homocysteine S-methyltransferase, EC 2.1.1.14
   5-Methyltetrahydrofolate + Homocysteine <-> L-Methionine + Tetrahydrofolate  (cytosol_0)
   Genes: kb|g.261675.CDS.1123

7. ATP:L-methione S-adenosyltransferase, EC 2.5.1.6
   L-Methionine + ATP + H2O -> Phosphate + S-Adenosyl-L-methionine + PPi  (cytosol_0)
   Genes: kb|g.261675.CDS.484

8. L-methionine:oxidized-thioredoxin S-oxidoreductase, EC 1.8.4.13
   trdox + L-Methionine + H2O <-> L-Methionine S-oxide + trdrd  (cytosol_0)
   Genes: kb|g.261675.CDS.1033

9. S-Adenosyl-L-homocysteine hydrolase, EC 3.3.1.1
   H2O + S-Adenosyl-homocysteine <-> Adenosine + Homocysteine  (cytosol_0)
   Genes: kb|g.261675.CDS.909

10. O-Acetyl-L-homoserine acetate-lyase (adding methanethiol), EC 4.2.99.10
   O-Acetyl-L-homoserine + H2S -> H+ + Homocysteine + Acetate  (cytosol_0)
   Genes: kb|g.261675.CDS.83 or kb|g.261675.CDS.1167 or kb|g.261675.CDS.943

11. O-Succinyl-L-homoserine succinate-lyase (adding cysteine), EC 2.5.1.48
   H2O + O-Succinyl-L-homoserine -> H+ + Succinate + NH3 + 2-Oxobutyrate  (cytosol_0)
   Genes: kb|g.261675.CDS.1040

12. O-Succinyl-L-homoserine succinate-lyase (adding cysteine), EC 2.5.1.48
   H2S + O-Succinyl-L-homoserine -> H+ + Succinate + Homocysteine  (cytosol_0)
   Genes: kb|g.261675.CDS.83 or kb|g.261675.CDS.1167 or kb|g.261675.CDS.943

Genes: kb|g.261675.CDS.83, kb|g.261675.CDS.1167, kb|g.261675.CDS.943, kb|g.261675.CDS.1040, kb|g.261675.CDS.201, kb|g.261675.CDS.250, kb|g.261675.CDS.1123, kb|g.261675.CDS.202, kb|g.261675.CDS.1166, kb|g.261675.CDS.484, kb|g.261675.CDS.909, kb|g.261675.CDS.1033

Subsystem: Cysteine and methionine metabolism